# Cyanoamino acid metabolism - Campylobacter coli RM4661
KEGG pathway ccy00460
Organism: Campylobacter coli RM4661 (Prokaryotes > Bacteria > Campylobacterota > Campylobacter)
Genes are placed on KEGG's reference pathway by orthology. The organism may not use every step.
Class: Metabolism > Metabolism of other amino acids

## Reactions
  alpha-Aminopropiononitrile => Alanine. alpha-Aminopropiononitrile + 2 H2O <=> Alanine + Ammonia (R03542, EC 3.5.5.1). Catalysed by nitrilase: YSS_05725.
  gamma-Amino-gamma-cyanobutanoate => Glutamate. gamma-Amino-gamma-cyanobutanoate + 2 H2O <=> Glutamate + Ammonia (R01887, EC 3.5.5.1). Catalysed by nitrilase: YSS_05725.
  L-Asparagine => L-Aspartate. L-Asparagine + H2O <=> L-Aspartate + Ammonia (R00485, EC 3.5.1.1). Catalysed by L-asparaginase: ansB (YSS_00150).
  Glycine <=> L-Serine. 5,10-Methylenetetrahydrofolate + Glycine + H2O <=> Tetrahydrofolate + L-Serine (R00945, EC 2.1.2.1). Catalysed by glycine hydroxymethyltransferase: YSS_01785.
